One subsystem of MegaModel for ASV00410 from 2 GCFs (ModelSEED/ProjectNotebooks), a genome-scale metabolic model of an organism or community that the file does not name: 43 reactions and 37 genes.
The model file names no subsystems; reactions are grouped by the subsystem or pathway that their identifiers have in BiGG, VMH, KEGG or MetaCyc, so a group may be only a fragment of its pathway.

- Adenine + H2O + H+ -> Hypoxanthine + Ammonium in the cytosol. adenine deaminase (EC 3.5.4.2), encoded by g.24438.CDS.2052.
- Hypoxanthine + 5-Phospho-alpha-D-ribose 1-diphosphate -> IMP + Diphosphate in the cytosol. Hypoxanthine Phosphoribosyltransferase (Hypoxanthine) (EC 2.4.2.8), encoded by g.24438.CDS.1892 or g.24438.CDS.1969.
- AMP + ATP <-> 2 ADP in the cytosol. Adenylate Kinase (EC 2.7.4.3), encoded by 1127131.3.314_17.peg.
- AMP + GTP <-> GDP + ADP in the cytosol. Adentylate Kinase (GTP) (EC 2.7.4.10, 2.7.4.4), encoded by 1127131.3.314_17.peg.
- Adenosine + ATP -> ADP + AMP + H+ in the cytosol. Adenosine Kinase (EC 2.7.1.20, 2.7.1.74), encoded by g.24438.CDS.1481.
- ADPribose + H2O -> alpha-D-Ribose 5-phosphate + AMP + 2 H+ in the cytosol. ADPribose Diphosphatase (EC 3.6.1.13), encoded by g.24438.CDS.1037 or g.24438.CDS.245.
- 5-Phospho-alpha-D-ribose 1-diphosphate + Adenine -> AMP + Diphosphate in the cytosol. Adenine Phosphoribosyltransferase (EC 2.4.2.7, 2.4.2.8), encoded by g.24438.CDS.208.
- cytosine + H2O + H+ -> uracil + Ammonium in the cytosol. Cytosine Deaminase (EC 3.5.4.1), encoded by g.24438.CDS.933.
- 5-Phospho-alpha-D-ribose 1-diphosphate + uracil -> Diphosphate + UMP in the cytosol. uracil phosphoribosyltransferase (EC 2.4.2.9), encoded by g.24438.CDS.1964 and (g.24438.CDS.912 or g.24438.CDS.1964).
- ATP + UMP <-> ADP + UDP in the cytosol. UMP Kinase (EC 2.7.4.14, 2.7.4.22, 2.7.4.4), encoded by 1127131.3.peg.232.
- Cytidine + H2O + H+ -> Uridine + Ammonium in the cytosol. Cytidine Deaminase (EC 3.5.4.5), encoded by g.24438.CDS.1038.
- ATP + Uridine -> ADP + H+ + UMP in the cytosol. Uridine Kinase (ATP:Uridine) (EC 2.7.1.213, 2.7.1.48), encoded by g.24438.CDS.1638.
- GTP + Uridine -> GDP + H+ + UMP in the cytosol. uridine kinase (GTP:Uridine) (EC 2.7.1.48), encoded by g.24438.CDS.1638.
- ATP + Cytidine -> ADP + CMP + H+ in the cytosol. ATPcytidine 5-Phosphotransferase (EC 2.7.1.213, 2.7.1.48), encoded by g.24438.CDS.1638.
- Cytidine + GTP -> CMP + GDP + H+ in the cytosol. cytidine kinase (GTP) (EC 2.7.1.213, 2.7.1.48), encoded by g.24438.CDS.1638.
- ATP + CMP <-> ADP + CDP in the cytosol. Cytidylate Kinase (CMP) (EC 2.7.4.14, 2.7.4.25), encoded by g.24438.CDS.146.
- ATP + CDP <-> ADP + CTP in the cytosol. Nucleoside-Diphosphate Kinase (ATP:CDP) (EC 2.7.4.6), encoded by g.24438.CDS.1801.
- CDP + Reduced thioredoxin -> dCDP + H2O + Oxidized thioredoxin in the cytosol. Ribonucleoside-Diphosphate Reductase (CDP) (EC 1.17.4.1), encoded by g.24438.CDS.984 and g.24438.CDS.265 and g.24438.CDS.303.
- dCMP + ATP <-> ADP + dCDP in the cytosol. Cytidylate Kinase (dCMP) (EC 2.7.4.13, 2.7.4.14, 2.7.4.25), encoded by g.24438.CDS.146.
- ATP + dCDP <-> ADP + dCTP in the cytosol. Nucleoside-Diphosphate Kinase (ATP:dCDP) (EC 2.7.4.6), encoded by g.24438.CDS.1801.
- Deoxycytidine + H2O + H+ -> Deoxyuridine + Ammonium in the cytosol. Deoxycytidine Deaminase (EC 3.5.4.5), encoded by g.24438.CDS.1038.
- ATP + Deoxyuridine -> ADP + dUMP + H+ in the cytosol. Deoxyuridine Kinase (ATP:Deoxyuridine) (EC 2.7.1.145, 2.7.1.21), encoded by g.24438.CDS.791 or g.24438.CDS.469 or g.24438.CDS.1511.
- dUMP + 5,10-Methylenetetrahydrofolate -> 7,8-Dihydrofolate + dTMP in the cytosol. Thymidylate Synthase (EC 2.1.1.45), encoded by 1127131.3.1713_20.peg.
- dTMP + ATP -> ADP + dTDP in the cytosol. DTMP Kinase (EC 2.7.4.12, 2.7.4.13, 2.7.4.9), encoded by g.24438.CDS.769.
- ATP + dTDP <-> ADP + dTTP in the cytosol. Nucleoside-Diphosphate Kinase (ATP:dTDP) (EC 2.7.4.6), encoded by g.24438.CDS.1801.
- dGMP + ATP <-> ADP + dGDP in the cytosol. Deoxyguanylate Kinase (dGMP:ATP) (EC 2.7.4.12, 2.7.4.13, 2.7.4.8), encoded by g.24438.CDS.1650 or g.24438.CDS.974 or g.24438.CDS.974 or g.24438.CDS.1650.
- ATP + dGDP <-> ADP + dGTP in the cytosol. Nucleoside-Diphosphate Kinase (ATP:dGDP) (EC 2.7.4.6), encoded by g.24438.CDS.1801.
- dGTP + H2O -> Deoxyguanosine + triphosphate(5-) in the cytosol. Nucleoside triphosphate tripolyhydrolase (EC 3.1.5.1), encoded by g.24438.CDS.371.
- Guanine + 5-Phospho-alpha-D-ribose 1-diphosphate -> GMP + Diphosphate in the cytosol. Guanine Phosphoribosyltransferase (EC 2.4.2.22, 2.4.2.7, 2.4.2.8), encoded by g.24438.CDS.1892 or g.24438.CDS.1969.
- ATP + GMP <-> ADP + GDP in the cytosol. Guanylate Kinase (GMP:ATP) (EC 2.7.4.8), encoded by g.24438.CDS.974 or g.24438.CDS.1650 or g.24438.CDS.1650 or g.24438.CDS.974.
- Inosine + H2O -> Hypoxanthine + D-ribose in the cytosol. Inosine hydrolase (EC 3.2.2.8), encoded by g.24438.CDS.236 or g.24438.CDS.77 or g.24438.CDS.1455 or g.24438.CDS.1208 or g.24438.CDS.420.
- ATP + GDP <-> ADP + GTP in the cytosol. Nucleoside-Diphosphate Kinase (ATP:GDP) (EC 2.7.4.6), encoded by g.24438.CDS.1801.
- ATP + UDP <-> ADP + UTP in the cytosol. Nucleoside-Diphosphate Kinase (ATP:UDP) (EC 2.7.4.6), encoded by 1127131.3.1367_16.peg.
- ATP + H+ + Nicotinate D-ribonucleotide -> Deamino-NAD+ + Diphosphate in the cytosol. Nicotinate-Nucleotide Adenylyltransferase (EC 2.7.7.1, 2.7.7.18), encoded by 1127131.3.1815_4.peg.
- ADP + Reduced thioredoxin -> dADP + H2O + Oxidized thioredoxin in the cytosol. Ribonucleoside-Diphosphate Reductase (ADP) (EC 1.17.4.1), encoded by g.24438.CDS.303 and g.24438.CDS.265 and g.24438.CDS.984.
- ATP + dADP <-> ADP + dATP in the cytosol. Nucleoside-Diphosphate Kinase (ATP:dADP) (EC 2.7.4.6), encoded by g.24438.CDS.1801.
- GDP + Reduced thioredoxin -> dGDP + H2O + Oxidized thioredoxin in the cytosol. Ribonucleoside-Diphosphate Reductase (GDP) (EC 1.17.4.1), encoded by g.24438.CDS.984 and g.24438.CDS.303 and g.24438.CDS.265.
- Reduced thioredoxin + UDP -> dUDP + H2O + Oxidized thioredoxin in the cytosol. Ribonucleoside-Diphosphate Reductase (UDP) (EC 1.17.4.1), encoded by g.24438.CDS.984 and g.24438.CDS.303 and g.24438.CDS.265.
- ATP + dUDP <-> ADP + dUTP in the cytosol. Nucleoside-Diphosphate Kinase (ATP:dUDP) (EC 2.7.4.6), encoded by g.24438.CDS.1801.
- dUTP + H2O -> dUMP + H+ + Diphosphate in the cytosol. DUTP Diphosphatase (EC 3.6.1.-, 3.6.1.23, 3.6.1.9), encoded by g.24438.CDS.1895 or g.24438.CDS.1686.
- Thymidine + ATP -> ADP + dTMP + H+ in the cytosol. Thymidine Kinase (ATP:Thymidine) (EC 2.7.1.145, 2.7.1.21), encoded by g.24438.CDS.1511 or g.24438.CDS.791 or g.24438.CDS.469.
- xanthosine + H2O -> D-ribose + Xanthine in the cytosol. Xanthosine hydrolase (EC 3.2.2.8), encoded by g.24438.CDS.1455 or g.24438.CDS.1208 or g.24438.CDS.420 or g.24438.CDS.236 or g.24438.CDS.77.
- Xanthine + 5-Phospho-alpha-D-ribose 1-diphosphate -> Diphosphate + Xanthosine 5-phosphate in the cytosol. xanthine phosphoribosyltransferase (EC 2.4.2.22, 2.4.2.8), encoded by 1127131.3.935.peg.

Genes: g.24438.CDS.2052, 1127131.3.314_17.peg, g.24438.CDS.1481, g.24438.CDS.1037, g.24438.CDS.245, g.24438.CDS.208, g.24438.CDS.933, g.24438.CDS.1038, g.24438.CDS.1638, g.24438.CDS.146, g.24438.CDS.1650, g.24438.CDS.974, g.24438.CDS.769, g.24438.CDS.791, g.24438.CDS.469, g.24438.CDS.1511, g.24438.CDS.1895, g.24438.CDS.1686, g.24438.CDS.1892, g.24438.CDS.1969, g.24438.CDS.236, g.24438.CDS.77, g.24438.CDS.1455, g.24438.CDS.1208, g.24438.CDS.420, g.24438.CDS.1801, 1127131.3.1367_16.peg, 1127131.3.1815_4.peg, g.24438.CDS.371, g.24438.CDS.303, g.24438.CDS.265, g.24438.CDS.984, 1127131.3.1713_20.peg, 1127131.3.peg.232, g.24438.CDS.1964, g.24438.CDS.912, 1127131.3.935.peg

Subsystem: Nucleotide Salvage Pathway